Pentose and glucuronate interconversions in Proteus mirabilis PR03
Subsystem of AGORA2 Proteus mirabilis PR03, a genome-scale metabolic model of Proteus mirabilis PR03, version 2.01. It holds 11 reactions and 18 genes.
Reactions are grouped by the subsystem they have in other AGORA2 strains.

- D-ribulose 5-phosphate(2-) <-> D-Arabinose 5-phosphate in the cytoplasm. arabinose-5-phosphate isomerase (EC 5.3.1.13), encoded by G420_RS0102215 or G420_RS0105055. MetaNetX MNXR300.
- 2-Dehydro-3-deoxy-D-gluconate + ATP -> 2-Dehydro-3-deoxy-D-gluconate 6-phosphate + ADP + H+ in the cytoplasm. 2-dehydro-3-deoxygluconokinase (EC 2.7.1.178, 2.7.1.45), encoded by G420_RS0105120.
- 2-Dehydro-3-deoxy-D-gluconate + NAD+ <-> 2,5-Diketo-3-deoxy-D-gluconate + H+ + NADH in the cytoplasm. 2-deoxy-D-gluconate 3-dehydrogenase, encoded by WP_004248613.1 or G420_RS0105050.
- 2-Deoxy-D-gluconate + NAD+ <-> 3-Dehydro-2-deoxy-D-gluconate + H+ + NADH in the cytoplasm. 2-deoxy-D-gluconate 3-dehydrogenase, encoded by WP_004248613.1 or G420_RS0105050.
- D-ribose <-> D-ribulose in the cytoplasm. D ribose aldose ketose isomerase, encoded by G420_RS0113525. MetaNetX MNXR71594.
- L-Galactono-1,4-lactone + O2 <-> L-ascorbate + Hydrogen peroxide + H+ in the cytoplasm. L-Galactono-1,4-lactone:oxygen 3-oxidoreductase, encoded by WP_004246101.1.
- ATP + D-Galacturonate <-> ADP + D-Galacturonate 1-phosphate in the cytoplasm. ATP:D-galacturonate 1-phosphotransferase, encoded by WP_004247591.1.
- ATP + D-ribulose 5-phosphate(2-) <-> ADP + H+ + D-Ribulose 1,5-bisphosphate in the cytoplasm. ATP:D-ribulose-5-phosphate 1-phosphotransferase (EC 2.7.1.19), encoded by WP_004246875.1 or G420_RS0112350. MetaNetX MNXR8268.
- L-Ribulose 5-phosphate <-> L-Xylulose 5-phosphate in the cytoplasm. L-ribulose-5-phosphate 3-epimerase, encoded by 1279010.3.826_38.peg. MetaNetX MNXR5347.
- H2O + 2 NAD+ + UDPglucose <-> 3 H+ + 2 NADH + UDP-D-glucuronate in the cytoplasm. UDPglucoseNAD+ oxidoreductase (EC 1.1.1.22), encoded by WP_004246446.1 or G420_RS0101055. MetaNetX MNXR70030.
- aldehydo-D-xylose <-> D-xylulose in the cytoplasm. xylose isomerase (EC 5.3.1.5), encoded by WP_004246230.1 or WP_012367934.1 or G420_RS0113825 or WP_017827346.1 or G420_RS0107175. MetaNetX MNXR93714.

Genes: G420_RS0102215, G420_RS0105055, G420_RS0105120, WP_004248613.1, G420_RS0105050, G420_RS0113525, WP_004246101.1, WP_004247591.1, WP_004246875.1, G420_RS0112350, 1279010.3.826_38.peg, WP_004246446.1, G420_RS0101055, WP_004246230.1, WP_012367934.1, G420_RS0113825, WP_017827346.1, G420_RS0107175